Benzoate degradation in Aeromonas veronii (metagenomic species pangenome msp_0368c)
Subsystem of Gut microbiome atlas model msp_0368c, a genome-scale metabolic model of Aeromonas veronii (metagenomic species pangenome msp_0368c). It holds 6 reactions.
The model file names no subsystems; reactions are grouped by the subsystem or pathway that their identifiers have in BiGG, VMH, KEGG or MetaCyc, so a group may be only a fragment of its pathway.

reaction | equation | compartment | EC | gene rule | PMID
2-hydroxymuconic semi-aldehyde | H2O + 2-Hydroxymuconic semialdehyde -> Formate + H+ + Oxopent-4-enoate | cytosol | 3.7.1.9 | - | -
4-Carboxymuconolactone carboxy-lyase | H+ + 4-Carboxymuconolactone <-> CO2 + 3-oxoadipate-enol-lactone | cytosol | 4.1.1.44 | - | -
4-Carboxymethylbut-3-en-4-olide enol-lactonohydrolase | H2O + 3-oxoadipate-enol-lactone -> H+ + 3-Oxoadipate | cytosol | 3.1.1.24 | - | -
3-hydroxypimeloyl-CoA:NAD+ oxidoreductase | NADH + H+ + 3-Ketopimelyl-CoA -> NAD + 3-Hydroxypimelyl-CoA | cytosol | 1.1.1.259 | - | -
rxn03864 | NADH + H+ + 2-Oxocyclohexane-1-carbonyl-CoA -> NAD + 2-Hydroxycyclohexane-1-carboxyl-CoA | cytosol | 1.1.1.- | - | -
dicarboxylate 3oxoacyl-coa thiolase (c7:0) | CoA + 3-Ketopimelyl-CoA -> Acetyl-CoA + Glutaryl-CoA | cytosol | 2.3.1.- | - | -